AGORA2 Bacteroides xylanolyticus DSM 3808: Peptide metabolism
Organism: Bacteroides xylanolyticus DSM 3808
18 reactions and 2 genes.

1. Hydrolysis of L-alanyl-L-aspartate (ALAASP1c), EC 3.4.11.23
   L-alanyl-L-aspartate + Water <=> L-alanine + L-aspartate  (cytosol)
   Genes: BXY41_RS11685 or BXY41_RS24135

2. Hydrolysis of L-alanyl-L-glutamine (ALAGLN1c), EC 3.4.11.23
   L-alanyl-L-glutamine + Water <=> L-alanine + L-glutamine  (cytosol)
   Genes: BXY41_RS11685 or BXY41_RS24135

3. Hydrolysis of L-alanyl-L-glutamate (ALAGLU1c), EC 3.4.11.23
   L-alanyl-L-glutamate + Water <=> L-alanine + L-glutamate  (cytosol)
   Genes: BXY41_RS11685 or BXY41_RS24135

4. Hydrolysis of L-alanylglycine (ALAGLY1c), EC 3.4.11.23
   L-alanylglycine + Water <=> L-alanine + Glycine  (cytosol)
   Genes: BXY41_RS11685 or BXY41_RS24135

5. Hydrolysis of L-alanyl-L-histidine (ALAHIS1c), EC 3.4.11.23
   L-alanyl-L-histidine + Water <=> L-alanine + L-histidine  (cytosol)
   Genes: BXY41_RS24135 or BXY41_RS11685

6. Hydrolysis of L-alanyl-L-leucine (ALALEU1c), EC 3.4.11.23
   L-alanyl-L-leucine + Water <=> L-alanine + L-leucine  (cytosol)
   Genes: BXY41_RS24135 or BXY41_RS11685

7. Hydrolysis of L-alanyl-L-threonine (ALATHR1c), EC 3.4.11.23
   L-alanyl-L-threonine + Water <=> L-alanine + L-threonine  (cytosol)
   Genes: BXY41_RS11685 or BXY41_RS24135

8. Hydrolysis of L-methionyl-L-alanine (METALA1c), EC 3.4.11.23
   Water + L-methionyl-L-alanine <=> L-alanine + L-methionine  (cytosol)
   Genes: BXY41_RS24135 or BXY41_RS11685

9. Hydrolysis of Glycyl-L-methionine (GLYMET1c), EC 3.4.11.23
   Glycyl-L-methionine + Water <=> Glycine + L-methionine  (cytosol)
   Genes: BXY41_RS11685 or BXY41_RS24135

10. Hydrolysis of Glycyl-L-asparagine (GLYASN1c), EC 3.4.11.23
   Glycyl-L-asparagine + Water <=> L-asparagine + Glycine  (cytosol)
   Genes: BXY41_RS11685 or BXY41_RS24135

11. Hydrolysis of Glycyl-L-aspartate (GLYASP1c), EC 3.4.11.23
   Glycyl-L-aspartate + Water <=> L-aspartate + Glycine  (cytosol)
   Genes: BXY41_RS24135 or BXY41_RS11685

12. Hydrolysis of Glycyl-L-glutamine (GLYGLN1c), EC 3.4.11.23
   Glycyl-L-glutamine + Water <=> L-glutamine + Glycine  (cytosol)
   Genes: BXY41_RS24135 or BXY41_RS11685

13. Hydrolysis of Glycyl-L-glutamate (GLYGLU1c), EC 3.4.11.23
   Glycyl-L-glutamate + Water <=> L-glutamate + Glycine  (cytosol)
   Genes: BXY41_RS11685 or BXY41_RS24135

14. Hydrolysis of Glycylleucine (GLYLEUHYDROc), EC 3.4.11.2
   Glycylleucine + Water <=> Glycine + L-leucine  (cytosol)
   Genes: BXY41_RS11685 or BXY41_RS24135

15. Hydrolysis of Glycylphenylalanine (GLYPHEHYc), EC 3.4.11.2
   Glycylphenylalanine + Water <=> Glycine + L-phenylalanine  (cytosol)
   Genes: BXY41_RS11685 or BXY41_RS24135

16. Hydrolysis of Prolylglycine (GLYPROPRO1c), EC 3.4.13.18
   Glycylproline + Water <=> Glycine + L-proline  (cytosol)
   Genes: BXY41_RS11685 or BXY41_RS24135

17. Hydrolysis of Glycyl-L-tyrosine (GLYTYR1c), EC 3.4.11.23
   Glycyl-L-tyrosine + Water <=> Glycine + L-tyrosine  (cytosol)
   Genes: BXY41_RS11685 or BXY41_RS24135

18. Gly-Cys aminopeptidase (AMPTASEGC)
   Gly-Cys + Water => L-cysteine + Glycine  (cytosol)
   Genes: BXY41_RS24135 or BXY41_RS11685

Genes: BXY41_RS11685, BXY41_RS24135